A KEGG organism pathway
Organism: Corynebacterium glutamicum ATCC 21831 (Prokaryotes > Bacteria > Actinomycetota > Corynebacterium)
The steps and any description are KEGG's general ones. This genome's genes are matched to them by orthology.

[Reactions]
  GM4 => Galactosylceramide. Galactosylceramide + N-Acetylneuraminate <=> GM4 + H2O (R04018, EC 3.2.1.18). Catalysed by sialidase-1: AR0_08300.
  GM3 => Lactosylceramide. Lactosylceramide + N-Acetylneuraminate <=> GM3 + H2O (R03491, EC 3.2.1.18). Catalysed by sialidase-1: AR0_08300.

The pathway described above: Sphingolipid metabolism - Corynebacterium glutamicum ATCC 21831
KEGG pathway cgj00600
Class: Metabolism > Lipid metabolism
